1496.3126.PATRIC.KEGGprot.bhi (csbl/cdifficile_diet_interactions): Drug metabolism - other enzymes
Organism: an organism or community that the file does not name
8 reactions and 14 genes.
The model file names no subsystems; reactions are grouped by the subsystem or pathway that their identifiers have in BiGG, VMH, KEGG or MetaCyc, so a group may be only a fragment of its pathway.
Identifiers like cdf:CD630_26910 are KEGG genes, often of other species, which seem to stand in for this genome's matching genes.

1. 6-Methylthiopurine 5'-Monophosphate Ribonucleotide:Diphosphate Phospho-D-Ribosyltransferase, EC 2.4.2.8
   6-Methylmercaptopurine + PRPP <=> 6-Methylthioinosine-5'-monophosphate + PPi + H+  (cytosol)
   Genes: cdf:CD630_26910 or cdc:CD196_3045

2. 6-Thioinosine 5'-Monophosphate:Diphosphate Phospho-D-Ribosyltransferase, EC 2.4.2.8
   Mercaptopurine + PRPP <=> 6-Thioinosine 5'-monophosphate + PPi + H+  (cytosol)
   Genes: cdf:CD630_26910 or cdc:CD196_3045

3. 6-thioinosine 5'-monophosphate:NAD+ oxidoreductase, EC 1.1.1.205
   6-Thioinosine 5'-monophosphate + H2O + NAD <=> 6-Thioxanthine 5'-monophosphate + NADH + H+  (cytosol)
   Genes: cdf:CD630_23350 or mru:mru_1208 or mfs:MFS40622_0148 or nir:NSED_00660 or mka:MK1600

4. 6-Thioxanthine 5'-Monophosphate:L-Glutamine Amido-Ligase (Amp-Forming), EC 6.3.5.2
   H2O + ATP + L-Glutamine + 6-Thioxanthine 5'-monophosphate <=> 6-Thioguanosine monophosphate + PPi + AMP + L-Glutamate + 3 H+  (cytosol)
   Genes: cdc:CD196_0211

5. 6-Thioguanosine Monophosphate:Diphosphate Phospho-D-Ribosyltransferase, EC 2.4.2.8
   Thioguanine + PRPP <=> 6-Thioguanosine monophosphate + PPi + H+  (cytosol)
   Genes: cdf:CD630_26910 or cdc:CD196_3045

6. ATP:5-fluorouridine 5'-phosphotransferase, EC 2.7.1.48
   5-Fluorouridine + ATP <=> 5-Fluorouridine monophosphate + ADP + H+  (cytosol)
   Genes: cdc:CD196_0498 or ial:IALB_0134

7. 5,6-dihydro-5-fluorouracil amidohydrolase, EC 3.5.2.2
   5-Fluorodihydrouracil + H2O <=> 2-Fluoro-3-ureidopropionic acid + H+  (cytosol)
   Genes: cdc:CD196_1947 or cdf:CD630_31780

8. 5'-deoxy-5-fluorocytidine aminohydrolase, EC 3.5.4.5
   5'-Deoxy-5-fluorocytidine + H2O + H+ <=> Doxifluridine + NH3  (cytosol)
   Genes: cdc:CD196_0730 or cdf:CD630_24380